Reactions with no subsystem in Escherichia coli (genome 562.59071) (part 1 of 4)
Subsystem of BiGGr 562_59071, a genome-scale metabolic model of Escherichia coli (genome 562.59071). It holds 580 reactions and 254 genes.

reaction | equation | compartment | EC | gene rule | PMID
Glycogen synthase (ADPGlc) | ADP alpha-D-glucoside(2-) -> ADP(3-) + Glycogen + hydron | cytosol | - | OMCLBPEP_00314 | -
Glycogen phosphorylase | Glycogen + hydrogenphosphate -> D-glucopyranose 1-phosphate(2-) | cytosol | - | OMCLBPEP_00315 or OMCLBPEP_00328 | -
Maltodextrin phosphorylase (maltoheptaose) | Maltoheptaose + hydrogenphosphate <-> D-glucopyranose 1-phosphate(2-) + Maltohexaose | cytosol | - | OMCLBPEP_00328 | -
Maltodextrin phosphorylase (maltohexaose) | Maltohexaose + hydrogenphosphate <-> D-glucopyranose 1-phosphate(2-) + Maltopentaose | cytosol | - | OMCLBPEP_00328 | -
Maltodextrin glucosidase (maltopentaose) | water + Maltopentaose -> D-glucopyranose + Maltotetraose | cytosol | - | OMCLBPEP_02911 | -
Maltodextrin glucosidase (maltotetraose) | water + Maltotetraose -> D-glucopyranose + Maltotriose | cytosol | - | OMCLBPEP_02911 | -
Maltodextrin glucosidase (maltotriose) | water + Maltotriose -> D-glucopyranose + maltose | cytosol | - | OMCLBPEP_02911 | -
Amylomaltase (maltopentaose) | maltose + Maltopentaose -> D-glucopyranose + Maltohexaose | cytosol | - | OMCLBPEP_00329 | -
Maltodextrin glucosidase (maltohexaose) | water + Maltohexaose -> D-glucopyranose + Maltopentaose | cytosol | - | OMCLBPEP_02911 | -
Maltodextrin phosphorylase (maltopentaose) | Maltopentaose + hydrogenphosphate <-> D-glucopyranose 1-phosphate(2-) + Maltotetraose | cytosol | - | OMCLBPEP_00328 | -
Amylomaltase (maltotetraose) | maltose + Maltotetraose -> D-glucopyranose + Maltopentaose | cytosol | - | OMCLBPEP_00329 | -
Amylomaltase (maltohexaose) | maltose + Maltohexaose -> D-glucopyranose + Maltoheptaose | cytosol | - | OMCLBPEP_00329 | -
Maltodextrin glucosidase (maltoheptaose) | water + Maltoheptaose -> D-glucopyranose + Maltohexaose | cytosol | - | OMCLBPEP_02911 | -
Amylomaltase (maltotriose) | maltose + Maltotriose -> D-glucopyranose + Maltotetraose | cytosol | - | OMCLBPEP_00329 | -
1,4-alpha-glucan branching enzyme (glycogen -> bglycogen) | Glycogen -> Branching glycogen | cytosol | - | OMCLBPEP_00311 | -
Glycogen phosphorylase | Branching glycogen + hydrogenphosphate -> D-glucopyranose 1-phosphate(2-) | cytosol | - | OMCLBPEP_00328 or OMCLBPEP_00315 | -
1,4-alpha-glucan branching enzyme (glycogen -> bglycogen) | Branching glycogen -> Glycogen | cytosol | - | OMCLBPEP_00312 | -
Biomass reaction | 0.000223 (6R)-10-formyltetrahydrofolate(2-) [cytosol] + 0.000223 2-demethylmenaquinol-8 [cytosol] + 2.5e-05 di-mu-sulfido-diiron(2+) [cytosol] + 0.000248 tetra-mu3-sulfido-tetrairon(2+) [cytosol] + 0.000223 5-Methyltetrahydrofolate [cytosol] + 0.000279 acetyl-CoA(4-) [cytosol] + 0.000223 cobamamide [cytosol] + 0.499149 L-alanine [cytosol] + 0.000223 (S)-S-adenosyl-L-methionine [cytosol] + 0.28742 L-argininium(1+) [cytosol] + 0.234232 L-asparagine [cytosol] + 0.234232 L-aspartate(1-) [cytosol] + 75.5522 ATP(4-) [cytosol] + 2e-06 biotinate [cytosol] + 0.004952 calcium(2+) [cytosol] + 0.000223 chorismate(2-) [cytosol] + 0.004952 chloride [cytosol] + 0.002944 Cardiolipin (tetrahexadecanoyl, n-C16:0) [periplasm] + 0.00229 Cardiolipin (tetrahexadec-9-enoyl, n-C16:1) [periplasm] + 0.00118 Cardiolipin (tetraoctadec-11-enoyl, n-C18:1) [periplasm] + 0.000168 coenzyme A(4-) [cytosol] + 2.4e-05 cobalt(2+) [cytosol] + 0.008151 Core oligosaccharide lipid A [extracellular space] + 0.129799 CTP(4-) [cytosol] + 0.000674 copper(2+) [cytosol] + 0.088988 L-cysteine zwitterion [cytosol] + 0.024805 dATP(4-) [cytosol] + 0.025612 dCTP(4-) [cytosol] + 0.025612 dGTP(4-) [cytosol] + 0.024805 dTTP(4-) [cytosol] + 0.000223 enterobactin [cytosol] + 0.000223 Flavin adenine dinucleotide oxidized [cytosol] + 0.006388 iron(2+) [cytosol] + 0.007428 iron(3+) [cytosol] + 0.255712 L-glutamine [cytosol] + 0.255712 L-glutamate(1-) [cytosol] + 0.595297 glycine [cytosol] + 0.154187 Glycogen [cytosol] + 0.000223 glutathionate(1-) [cytosol] + 0.209121 GTP(4-) [cytosol] + 70.0288 water [cytosol] + 0.000223 ferroheme o(2-) [cytosol] + 0.092056 L-histidine zwitterion [cytosol] + 0.282306 L-isoleucine zwitterion [cytosol] + 0.18569 potassium(1+) [cytosol] + 0.437778 L-leucine zwitterion [cytosol] + 3e-06 Lipoate (protein bound) [cytosol] + 0.333448 L-lysinium(1+) [cytosol] + 3.1e-05 malonyl-CoA(5-) [cytosol] + 0.149336 L-methionine [cytosol] + 0.008253 magnesium(2+) [cytosol] + 0.000223 (6R)-5,10-methylenetetrahydrofolate(2-) [cytosol] + 0.000658 manganese(2+) [cytosol] + 7e-06 molybdate [cytosol] + 7e-06 Molybdopterin cytosine dinucleotide [cytosol] + 7e-06 Molybdopterin guanine dinucleotide [cytosol] + 0.000223 menaquinol-8 [cytosol] + 0.001345 Two linked disacharide tripeptide murein units (uncrosslinked, middle of chain) [periplasm] + 0.000605 Two disacharide linked murein units, tripeptide crosslinked tetrapeptide (A2pm->D-ala) (middle of chain) [periplasm] + 0.005381 Two linked disacharide tetrapeptide murein units (uncrosslinked, middle of chain) [periplasm] + 0.005448 Two disacharide linked murein units, tetrapeptide corsslinked tetrapeptide (A2pm->D-ala) (middle of chain) [periplasm] + 0.000673 Three disacharide linked murein units (tetrapeptide crosslinked tetrapeptide (A2pm->D-ala) & tetrapeptide corsslinked tetrapeptide (A2pm->D-ala)) (middle of chain) [periplasm] + 0.001787 NAD(1-) [cytosol] + 4.5e-05 NADH(2-) [cytosol] + 0.000112 NADP(3-) [cytosol] + 0.000335 NADPH(4-) [cytosol] + 0.012379 ammonium [cytosol] + 0.000307 nickel(2+) [cytosol] + 0.044164 1,2-dihexadecanoyl-sn-glycero-3-phosphoethanolamine zwitterion [periplasm] + 0.03435 Phosphatidylethanolamine (dihexadec-9enoyl, n-C16:1) [periplasm] + 0.017704 Phosphatidylethanolamine (dioctadec-11-enoyl, n-C18:1) [periplasm] + 0.010599 Phosphatidylglycerol (dihexadecanoyl, n-C16:0) [periplasm] + 0.008244 Phosphatidylglycerol (dihexadec-9-enoyl, n-C16:1) [periplasm] + 0.004249 Phosphatidylglycerol (dioctadec-11-enoyl, n-C18:1) [periplasm] + 0.180021 L-phenylalanine zwitterion [cytosol] + 0.000223 ferroheme b(2-) [cytosol] + 0.214798 L-proline [cytosol] + 0.03327 1,4-butanediammonium [cytosol] + 0.000223 pyridoxal 5'-phosphate(2-) [cytosol] + 0.000223 ubiquinol-8 [cytosol] + 0.000223 riboflavin [cytosol] + 0.209684 L-serine [cytosol] + 0.000223 siroheme(8-) [cytosol] + 0.004126 sulfate [cytosol] + 0.006744 spermidine(3+) [cytosol] + 9.8e-05 succinyl-CoA(5-) [cytosol] + 0.000223 (6S)-5,6,7,8-tetrahydrofolate(2-) [cytosol] + 0.000223 thiamine(1+) diphosphate(3-) [cytosol] + 0.246506 L-threonine zwitterion [cytosol] + 0.055234 L-tryptophan zwitterion [cytosol] + 0.133993 L-tyrosine [cytosol] + 5.5e-05 ditrans,polycis-undecaprenyl diphosphate(3-) [cytosol] + 0.140101 UTP(4-) [cytosol] + 0.411184 L-valine zwitterion [cytosol] + 0.000324 zinc(2+) [cytosol] -> 75.3772 ADP(3-) [cytosol] + 75.3772 hydron [cytosol] + 75.3732 hydrogenphosphate [cytosol] + 0.749831 diphosphate(3-) [cytosol] | several | - | - | -
Ribonucleoside-diphosphate reductase (ADP) | ADP(3-) + Reduced thioredoxin -> dADP(3-) + water + Oxidized thioredoxin | cytosol | - | (OMCLBPEP_01306 and OMCLBPEP_01642 and OMCLBPEP_01641) or (OMCLBPEP_04846 and OMCLBPEP_01642 and OMCLBPEP_01641) | -
Thioredoxin reductase (NADPH) | hydron + NADPH(4-) + Oxidized thioredoxin -> NADP(3-) + Reduced thioredoxin | cytosol | - | (OMCLBPEP_03457 and OMCLBPEP_04846) or (OMCLBPEP_01306 and OMCLBPEP_03457) | -
Ribonucleoside-diphosphate reductase (CDP) | CDP(3-) + Reduced thioredoxin -> dCDP(3-) + water + Oxidized thioredoxin | cytosol | - | (OMCLBPEP_04846 and OMCLBPEP_01642 and OMCLBPEP_01641) or (OMCLBPEP_01306 and OMCLBPEP_01642 and OMCLBPEP_01641) | -
Ribonucleoside-diphosphate reductase (UDP) | Reduced thioredoxin + UDP(3-) -> dUDP(3-) + water + Oxidized thioredoxin | cytosol | - | (OMCLBPEP_04846 and OMCLBPEP_01642 and OMCLBPEP_01641) or (OMCLBPEP_01642 and OMCLBPEP_01641 and OMCLBPEP_01306) | -
Phosphoadenylyl-sulfate reductase (thioredoxin) | 3'-phosphonato-5'-adenylyl sulfate(4-) + Reduced thioredoxin -> 2 hydron + adenosine 3',5'-bismonophosphate(4-) + sulfite + Oxidized thioredoxin | cytosol | - | (OMCLBPEP_01306 and OMCLBPEP_01146) or (OMCLBPEP_04846 and OMCLBPEP_01146) | -
FMN adenylyltransferase | ATP(4-) + FMN + hydron -> Flavin adenine dinucleotide oxidized + diphosphate(3-) | cytosol | - | OMCLBPEP_02554 | -
Glutamyl-tRNA reductase | L-Glutamyl-tRNA(Glu) + hydron + NADPH(4-) -> (S)-4-amino-5-oxopentanoic acid + NADP(3-) + TRNA (Glu) | cytosol | - | OMCLBPEP_03754 | -
Glutamyl-tRNA synthetase | ATP(4-) + L-glutamate(1-) + TRNA (Glu) -> adenosine 5'-monophosphate(2-) + L-Glutamyl-tRNA(Glu) + diphosphate(3-) | cytosol | - | OMCLBPEP_01483 | -
glutamate dehydrogenase (NADP) | L-glutamate(1-) + water + NADP(3-) <-> 2-oxoglutarate(2-) + hydron + NADPH(4-) + ammonium | cytosol | - | OMCLBPEP_04375 or (OMCLBPEP_00508 and OMCLBPEP_00509) | -
Beta-ketoacyl-ACP synthase | Acetyl-ACP + hydron + Malonyl-[acyl-carrier protein] -> Acyl carrier protein + Acetoacetyl-ACP + carbon dioxide | cytosol | - | OMCLBPEP_01559 or OMCLBPEP_03661 | -
Acyl-[acyl-carrier-protein] synthetase (n-C14:0) | Acyl carrier protein + ATP(4-) + tetradecanoate -> adenosine 5'-monophosphate(2-) + Myristoyl-ACP (n-C14:0ACP) + diphosphate(3-) | cytosol | - | OMCLBPEP_03660 and OMCLBPEP_01067 | -
Endotoxin Synthesis (myristoyl transferase) | KDO(2)-lipid IV(A) with laurate + Myristoyl-ACP (n-C14:0ACP) -> Acyl carrier protein + (Kdo)2-lipid A(6-) (E. coli) | cytosol | - | OMCLBPEP_04473 | -
Malonyl-CoA-ACP transacylase | Acyl carrier protein + malonyl-CoA(5-) <-> coenzyme A(4-) + Malonyl-[acyl-carrier protein] | cytosol | - | OMCLBPEP_03660 and OMCLBPEP_03658 | -
Malonyl-ACP decarboxylase | hydron + Malonyl-[acyl-carrier protein] -> Acetyl-ACP + carbon dioxide | cytosol | - | OMCLBPEP_01559 | -
Acetyl-CoA ACP transacylase | Acyl carrier protein + acetyl-CoA(4-) <-> Acetyl-ACP + coenzyme A(4-) | cytosol | - | OMCLBPEP_03660 and OMCLBPEP_03657 | -
Acyl-carrier protein synthase | Apoprotein + coenzyme A(4-) -> Acyl carrier protein + hydron + adenosine 3',5'-bismonophosphate(4-) | cytosol | - | OMCLBPEP_01326 or OMCLBPEP_00268 | -
Acyl-[acyl-carrier-protein] synthetase  (n-C14:1) | Acyl carrier protein + ATP(4-) + myristoleate -> adenosine 5'-monophosphate(2-) + diphosphate(3-) + Cis-tetradec-7-enoyl-[acyl-carrier protein] (n-C14:1) | cytosol | - | OMCLBPEP_03660 and OMCLBPEP_01067 | -
3-oxoacyl-[acyl-carrier-protein] synthase (n-C16:1) | hydron + Malonyl-[acyl-carrier protein] + Cis-tetradec-7-enoyl-[acyl-carrier protein] (n-C14:1) -> 3-oxo-cis-palm-9-eoyl-[acyl-carrier protein] + Acyl carrier protein + carbon dioxide | cytosol | - | OMCLBPEP_01559 | -
3-oxoacyl-[acyl-carrier-protein] reductase (n-C16:1) | 3-oxo-cis-palm-9-eoyl-[acyl-carrier protein] + hydron + NADPH(4-) -> (R)-3-hydroxy-cis-palm-9-eoyl-[acyl-carrier protein] + NADP(3-) | cytosol | - | OMCLBPEP_03659 | -
3-hydroxyacyl-[acyl-carrier-protein] dehydratase (n-C16:1) | (R)-3-hydroxy-cis-palm-9-eoyl-[acyl-carrier protein] -> water + Trans-3-cis-9-palmitoleoyl-[acyl-carrier protein] | cytosol | - | OMCLBPEP_03523 or OMCLBPEP_02706 | -
Enoyl-[acyl-carrier-protein] reductase (NADH) (n-C16:1) | hydron + NADH(2-) + Trans-3-cis-9-palmitoleoyl-[acyl-carrier protein] -> Cis-hexadec-9-enoyl-[acyl-carrier protein] (n-C16:1) + NAD(1-) | cytosol | - | OMCLBPEP_03836 | -
Endotoxin Synthesis (palmitoleoyl ACP) | Cis-hexadec-9-enoyl-[acyl-carrier protein] (n-C16:1) + (KDO)2-lipid IVA(6-) -> Acyl carrier protein + KDO(2)-lipid IV(A) with palmitoleoyl | cytosol | - | OMCLBPEP_01503 | -
Acyl-[acyl-carrier-protein] synthetase  (n-C16:0) | Acyl carrier protein + ATP(4-) + hexadecanoate -> adenosine 5'-monophosphate(2-) + Palmitoyl-ACP (n-C16:0ACP) + diphosphate(3-) | cytosol | - | OMCLBPEP_03660 and OMCLBPEP_01067 | -
Glycerol-3-phosphate acyltransferase (C16:0) | sn-glycerol 3-phosphate(2-) + Palmitoyl-ACP (n-C16:0ACP) -> 1-palmitoyl-sn-glycerol 3-phosphate(2-) + Acyl carrier protein | cytosol | - | OMCLBPEP_03660 and OMCLBPEP_04567 | -
1-hexadecanoyl-sn-glycerol 3-phosphate O-acyltransferase (n-C16:0) | 1-palmitoyl-sn-glycerol 3-phosphate(2-) + Palmitoyl-ACP (n-C16:0ACP) -> Acyl carrier protein + 1,2-dihexadecanoyl-sn-glycerol-3-phosphate(2-) | cytosol | - | OMCLBPEP_00699 | -
Acyl-[acyl-carrier-protein] synthetase  (n-C16:1) | Acyl carrier protein + ATP(4-) + palmitoleate -> adenosine 5'-monophosphate(2-) + Cis-hexadec-9-enoyl-[acyl-carrier protein] (n-C16:1) + diphosphate(3-) | cytosol | - | OMCLBPEP_01067 and OMCLBPEP_03660 | -
3-oxoacyl-[acyl-carrier-protein] synthase (n-C18:1) | hydron + Cis-hexadec-9-enoyl-[acyl-carrier protein] (n-C16:1) + Malonyl-[acyl-carrier protein] -> 3-oxo-cis-vacc-11-enoyl-[acyl-carrier protein] + Acyl carrier protein + carbon dioxide | cytosol | - | OMCLBPEP_03661 | -
3-oxoacyl-[acyl-carrier-protein] reductase (n-C18:1) | 3-oxo-cis-vacc-11-enoyl-[acyl-carrier protein] + hydron + NADPH(4-) -> (R)-3-hydroxy-cis-vacc-11-enoyl-[acyl-carrier protein] + NADP(3-) | cytosol | - | OMCLBPEP_03659 | -
3-hydroxyacyl-[acyl-carrier-protein] dehydratase (n-C18:1) | (R)-3-hydroxy-cis-vacc-11-enoyl-[acyl-carrier protein] -> water + Trans-3-cis-11-vacceoyl-[acyl-carrier protein] | cytosol | - | OMCLBPEP_03523 or OMCLBPEP_02706 | -
Enoyl-[acyl-carrier-protein] reductase (NADH) (n-C18:1) | hydron + NADH(2-) + Trans-3-cis-11-vacceoyl-[acyl-carrier protein] -> NAD(1-) + Cis-octadec-11-enoyl-[acyl-carrier protein] (n-C18:1) | cytosol | - | OMCLBPEP_03836 | -
Glycerol-3-phosphate acyltransferase (C18:1) | sn-glycerol 3-phosphate(2-) + Cis-octadec-11-enoyl-[acyl-carrier protein] (n-C18:1) -> 1-octadec-11-enoyl-sn-glycerol 3-phosphate + Acyl carrier protein | cytosol | - | OMCLBPEP_03660 and OMCLBPEP_04567 | -
1-octadec-7-enoyl-sn-glycerol 3-phosphate O-acyltransferase (n-C18:1) | 1-octadec-11-enoyl-sn-glycerol 3-phosphate + Cis-octadec-11-enoyl-[acyl-carrier protein] (n-C18:1) -> Acyl carrier protein + 1,2-dioctadec-11-enoyl-sn-glycerol 3-phosphate | cytosol | - | OMCLBPEP_00699 | -
UDP-N-acetylglucosamine acyltransferase | (R)-3-Hydroxytetradecanoyl-[acyl-carrier protein] + UDP-N-acetyl-alpha-D-glucosamine(2-) <-> Acyl carrier protein + UDP-3-O-[(3R)-3-hydroxytetradecanoyl]-N-acetylglucosamine(2-) | cytosol | - | OMCLBPEP_03660 and OMCLBPEP_02707 | -
Acyl-[acyl-carrier-protein] synthetase  (n-C18:1) | Acyl carrier protein + ATP(4-) + oleate -> adenosine 5'-monophosphate(2-) + Cis-octadec-11-enoyl-[acyl-carrier protein] (n-C18:1) + diphosphate(3-) | cytosol | - | OMCLBPEP_03660 and OMCLBPEP_01067 | -
Acyl-(acyl carrier protein):phosphate acyltransferase (C18:1) | hydron + Cis-octadec-11-enoyl-[acyl-carrier protein] (n-C18:1) + hydrogenphosphate -> Acyl carrier protein + Octadecanoyl-phosphate (n-C18:1) | cytosol | - | OMCLBPEP_03660 and OMCLBPEP_03656 | -
Acyl-[acyl-carrier-protein] synthetase  (n-C10:0) | Acyl carrier protein + ATP(4-) + decanoate -> adenosine 5'-monophosphate(2-) + Decanoyl-ACP (n-C10:0ACP) + diphosphate(3-) | cytosol | - | OMCLBPEP_03660 and OMCLBPEP_01067 | -
3-oxoacyl-[acyl-carrier-protein] synthase (n-C12:0) | Decanoyl-ACP (n-C10:0ACP) + hydron + Malonyl-[acyl-carrier protein] -> 3-Oxododecanoyl-[acyl-carrier protein] + Acyl carrier protein + carbon dioxide | cytosol | - | OMCLBPEP_03661 or OMCLBPEP_01559 | -
3-oxoacyl-[acyl-carrier-protein] reductase (n-C12:0) | 3-Oxododecanoyl-[acyl-carrier protein] + hydron + NADPH(4-) <-> (R)-3-Hydroxydodecanoyl-[acyl-carrier protein] + NADP(3-) | cytosol | - | OMCLBPEP_03659 | -
3-hydroxyacyl-[acyl-carrier-protein] dehydratase (n-C12:0) | (R)-3-Hydroxydodecanoyl-[acyl-carrier protein] -> water + Trans-Dodec-2-enoyl-[acyl-carrier protein] | cytosol | - | OMCLBPEP_02706 or OMCLBPEP_03523 | -
Enoyl-[acyl-carrier-protein] reductase (NADPH) (n-C12:0) | hydron + NADPH(4-) + Trans-Dodec-2-enoyl-[acyl-carrier protein] -> Dodecanoyl-ACP (n-C12:0ACP) + NADP(3-) | cytosol | - | OMCLBPEP_03836 | -
Endotoxin Synthesis (lauroyl transferase) | Dodecanoyl-ACP (n-C12:0ACP) + (KDO)2-lipid IVA(6-) -> Acyl carrier protein + KDO(2)-lipid IV(A) with laurate | cytosol | - | OMCLBPEP_03621 | -
Acyl-[acyl-carrier-protein] synthetase  (n-C8:0) | Acyl carrier protein + ATP(4-) + octanoate -> adenosine 5'-monophosphate(2-) + Octanoyl-ACP (n-C8:0ACP) + diphosphate(3-) | cytosol | - | OMCLBPEP_03660 and OMCLBPEP_01067 | -
3-oxoacyl-[acyl-carrier-protein] synthase (n-C10:0) | hydron + Malonyl-[acyl-carrier protein] + Octanoyl-ACP (n-C8:0ACP) -> 3-Oxodecanoyl-[acyl-carrier protein] + Acyl carrier protein + carbon dioxide | cytosol | - | OMCLBPEP_01559 or OMCLBPEP_03661 | -
3-oxoacyl-[acyl-carrier-protein] reductase (n-C10:0) | 3-Oxodecanoyl-[acyl-carrier protein] + hydron + NADPH(4-) <-> (R)-3-Hydroxydecanoyl-[acyl-carrier protein] + NADP(3-) | cytosol | - | OMCLBPEP_03659 | -
3-hydroxyacyl-[acyl-carrier-protein] dehydratase (n-C10:0) | (R)-3-Hydroxydecanoyl-[acyl-carrier protein] -> water + Trans-Dec-2-enoyl-[acyl-carrier protein] | cytosol | - | OMCLBPEP_03523 or OMCLBPEP_02706 | -
Trans-2-decenoyl-ACP isomerase | Trans-Dec-2-enoyl-[acyl-carrier protein] <-> Cis-dec-3-enoyl-[acyl-carrier protein] (n-C10:1) | cytosol | - | OMCLBPEP_03523 | -
3-oxoacyl-[acyl-carrier-protein] synthase (n-C12:1) | Cis-dec-3-enoyl-[acyl-carrier protein] (n-C10:1) + hydron + Malonyl-[acyl-carrier protein] -> 3-oxo-cis-dodec-5-enoyl-[acyl-carrier protein] + Acyl carrier protein + carbon dioxide | cytosol | - | OMCLBPEP_01559 | -
3-oxoacyl-[acyl-carrier-protein] reductase (n-C12:1) | 3-oxo-cis-dodec-5-enoyl-[acyl-carrier protein] + hydron + NADPH(4-) -> (R)-3-hydroxy-cis-dodec-5-enoyl-[acyl-carrier protein] + NADP(3-) | cytosol | - | OMCLBPEP_03659 | -
3-hydroxyacyl-[acyl-carrier-protein] dehydratase (n-C12:1) | (R)-3-hydroxy-cis-dodec-5-enoyl-[acyl-carrier protein] -> water + Trans-3-cis-5-dodecenoyl-[acyl-carrier protein] | cytosol | - | OMCLBPEP_03523 or OMCLBPEP_02706 | -
Enoyl-[acyl-carrier-protein] reductase (NADPH) (n-C12:1) | hydron + NADPH(4-) + Trans-3-cis-5-dodecenoyl-[acyl-carrier protein] -> Cis-dodec-5-enoyl-[acyl-carrier protein] (n-C12:1) + NADP(3-) | cytosol | - | OMCLBPEP_03836 | -
3-oxoacyl-[acyl-carrier-protein] synthase (n-C14:1) | Cis-dodec-5-enoyl-[acyl-carrier protein] (n-C12:1) + hydron + Malonyl-[acyl-carrier protein] -> 3-oxo-cis-myristol-7-eoyl-[acyl-carrier protein] + Acyl carrier protein + carbon dioxide | cytosol | - | OMCLBPEP_01559 | -
3-oxoacyl-[acyl-carrier-protein] reductase (n-C14:1) | 3-oxo-cis-myristol-7-eoyl-[acyl-carrier protein] + hydron + NADPH(4-) -> (R)-3-hydroxy-cis-myristol-7-eoyl-[acyl-carrier protein] + NADP(3-) | cytosol | - | OMCLBPEP_03659 | -
3-hydroxyacyl-[acyl-carrier-protein] dehydratase (n-C14:1) | (R)-3-hydroxy-cis-myristol-7-eoyl-[acyl-carrier protein] -> water + Trans-3-cis-7-myristoleoyl-[acyl-carrier protein] | cytosol | - | OMCLBPEP_03523 or OMCLBPEP_02706 | -
Enoyl-[acyl-carrier-protein] reductase (NADPH) (n-C14:1) | hydron + NADPH(4-) + Trans-3-cis-7-myristoleoyl-[acyl-carrier protein] -> NADP(3-) + Cis-tetradec-7-enoyl-[acyl-carrier protein] (n-C14:1) | cytosol | - | OMCLBPEP_03836 | -
Glycerol-3-phosphate acyltransferase (C14:1) | sn-glycerol 3-phosphate(2-) + Cis-tetradec-7-enoyl-[acyl-carrier protein] (n-C14:1) -> 1-tetradec-7-enoyl-sn-glycerol 3-phosphate + Acyl carrier protein | cytosol | - | OMCLBPEP_03660 and OMCLBPEP_04567 | -
1-tetradec-7-enoyl-sn-glycerol 3-phosphate O-acyltransferase (n-C14:1) | 1-tetradec-7-enoyl-sn-glycerol 3-phosphate + Cis-tetradec-7-enoyl-[acyl-carrier protein] (n-C14:1) -> Acyl carrier protein + 1,2-ditetradec-7-enoyl-sn-glycerol 3-phosphate | cytosol | - | OMCLBPEP_00699 | -
Acyl-[acyl-carrier-protein] synthetase  (n-C18:0) | Acyl carrier protein + ATP(4-) + octadecanoate -> adenosine 5'-monophosphate(2-) + Octadecanoyl-ACP (n-C18:0ACP) + diphosphate(3-) | cytosol | - | OMCLBPEP_03660 and OMCLBPEP_01067 | -
Glycerol-3-phosphate acyltransferase (C18:0) | sn-glycerol 3-phosphate(2-) + Octadecanoyl-ACP (n-C18:0ACP) -> 1-stearoyl-sn-glycero-3-phosphate(2-) + Acyl carrier protein | cytosol | - | OMCLBPEP_03660 and OMCLBPEP_04567 | -
1-octadecanoyl-sn-glycerol 3-phosphate O-acyltransferase (n-C18:0) | 1-stearoyl-sn-glycero-3-phosphate(2-) + Octadecanoyl-ACP (n-C18:0ACP) -> Acyl carrier protein + 1,2-dioctadecanoyl-sn-glycerol 3-phosphate | cytosol | - | OMCLBPEP_00699 | -
Acyl-[acyl-carrier-protein] synthetase  (n-C12:0) | Acyl carrier protein + ATP(4-) + dodecanoate -> adenosine 5'-monophosphate(2-) + Dodecanoyl-ACP (n-C12:0ACP) + diphosphate(3-) | cytosol | - | OMCLBPEP_03660 and OMCLBPEP_01067 | -
1-tetradecanoyl-sn-glycerol 3-phosphate O-acyltransferase (n-C12:0) | 1-lauroyl-sn-glycerol 3-phosphate(2-) + Dodecanoyl-ACP (n-C12:0ACP) -> Acyl carrier protein + 1,2-didodecanoyl-sn-glycerol 3-phosphate | cytosol | - | OMCLBPEP_00699 | -
Phosphatidate phosphatase (n-C12:0) | water + 1,2-didodecanoyl-sn-glycerol 3-phosphate -> 1,2-dilauroyl-sn-glycerol + hydrogenphosphate | cytosol | - | OMCLBPEP_03825 | -
Diacylglycerol kinase (n-C12:0) | 1,2-dilauroyl-sn-glycerol + ATP(4-) -> ADP(3-) + hydron + 1,2-didodecanoyl-sn-glycerol 3-phosphate | cytosol | - | OMCLBPEP_04566 | -
CDP-diacylglycerol synthetase (n-C12:0) | CTP(4-) + hydron + 1,2-didodecanoyl-sn-glycerol 3-phosphate -> CDP-1,2-didodecanoylglycerol + diphosphate(3-) | cytosol | - | OMCLBPEP_03990 | -
Phosphatidylglycerol synthase (n-C12:0) | CDP-1,2-didodecanoylglycerol + sn-glycerol 3-phosphate(2-) -> cytidine 5'-monophosphate(2-) + hydron + Phosphatidylglycerophosphate (didodecanoyl, n-C12:0) | cytosol | - | OMCLBPEP_01992 | -
Phosphatidylglycerol phosphate phosphatase (n-C14:0) | water + Phosphatidylglycerophosphate (didodecanoyl, n-C12:0) -> Phosphatidylglycerol (didodecanoyl, n-C12:0) + hydrogenphosphate | cytosol | - | OMCLBPEP_02926 or OMCLBPEP_03825 | -
Lysophospholipase L2 (acyltransferase, 2-acyl-glycerophosphoglycerol, n-C12:0) | 2-Acyl-sn-glycero-3-phosphoglycerol (n-C12:0) + Phosphatidylglycerol (didodecanoyl, n-C12:0) -> Acyl phosphatidylglycerol (n-C12:0) + sn-glycero-3-phosphoglycerol(1-) | cytosol | - | OMCLBPEP_04797 | -
Lysophospholipase L2 (acyltransferase, 2-acyl-glycerophosphoethanolamine, n-C12:0) | 2-Acyl-sn-glycero-3-phosphoethanolamine (n-C12:0) + Phosphatidylglycerol (didodecanoyl, n-C12:0) -> Acyl phosphatidylglycerol (n-C12:0) + glycerophosphatidylethanolamine | cytosol | - | OMCLBPEP_04797 | -
FAD reductase | Flavin adenine dinucleotide oxidized + hydron + NADH(2-) -> FADH2(2-) + NAD(1-) | cytosol | - | OMCLBPEP_04780 | -
Fe(III) reduction | FADH2(2-) + 2 iron(3+) -> Flavin adenine dinucleotide oxidized + 2 iron(2+) + 2 hydron | cytosol | - | OMCLBPEP_04780 | -
Sirohydrochlorin ferrochelatase | iron(2+) + Sirohydrochlorin -> 3 hydron + siroheme(8-) | cytosol | - | OMCLBPEP_00371 | -
FMN reductase | FMN + hydron + NADPH(4-) -> FMNH2(2-) + NADP(3-) | cytosol | - | OMCLBPEP_04780 or OMCLBPEP_03506 or (OMCLBPEP_01144 and OMCLBPEP_01145) | -
FMNH2-dependent monooxygenase | FMNH2(2-) + isethionate + dioxygen -> FMN + (Z)-1,2-ethenediol + water + hydron + sulfite | cytosol | - | OMCLBPEP_03504 | -
Acid phosphatase (FMN) | FMN + water -> hydrogenphosphate + riboflavin | cytosol | - | OMCLBPEP_04811 or OMCLBPEP_02957 or OMCLBPEP_03413 | -
Riboflavin kinase | ATP(4-) + riboflavin -> ADP(3-) + FMN + hydron | cytosol | - | OMCLBPEP_02554 | -
FMN reductase | FMN + hydron + NADH(2-) -> FMNH2(2-) + NAD(1-) | cytosol | - | OMCLBPEP_03506 or OMCLBPEP_04780 | -
FMNH2-dependent monooxygenase (ethanesulfonate) | ethanesulfonate + FMNH2(2-) + dioxygen -> acetaldehyde + FMN + water + hydron + sulfite | cytosol | - | OMCLBPEP_03504 | -
5,10-methylenetetrahydrofolate reductase (NADH) | 2 hydron + (6R)-5,10-methylenetetrahydrofolate(2-) + NADH(2-) -> 5-Methyltetrahydrofolate + NAD(1-) | cytosol | - | OMCLBPEP_04673 | -
Methionine synthase | 5-Methyltetrahydrofolate + L-homocysteine zwitterion -> hydron + L-methionine + (6S)-5,6,7,8-tetrahydrofolate(2-) | cytosol | - | OMCLBPEP_04595 or OMCLBPEP_04793 | -
Beta-ketoacyl-ACP synthase (2) | acetyl-CoA(4-) + hydron + Malonyl-[acyl-carrier protein] -> Acetoacetyl-ACP + carbon dioxide + coenzyme A(4-) | cytosol | - | OMCLBPEP_03657 | -
3-oxoacyl-[acyl-carrier-protein] reductase (n-C4:0) | Acetoacetyl-ACP + hydron + NADPH(4-) <-> (3R)-3-Hydroxyacyl-[acyl-carrier protein] + NADP(3-) | cytosol | - | OMCLBPEP_03659 | -
3-hydroxyacyl-[acyl-carrier-protein] dehydratase (n-C4:0) | (3R)-3-Hydroxyacyl-[acyl-carrier protein] -> But-2-enoyl-[acyl-carrier protein] + water | cytosol | - | OMCLBPEP_03523 or OMCLBPEP_02706 | -
Enoyl-[acyl-carrier-protein] reductase (NADPH) (n-C4:0) | But-2-enoyl-[acyl-carrier protein] + hydron + NADPH(4-) -> Butyryl-ACP (n-C4:0ACP) + NADP(3-) | cytosol | - | OMCLBPEP_03836 | -
3-oxoacyl-[acyl-carrier-protein] synthase (n-C6:0) | Butyryl-ACP (n-C4:0ACP) + hydron + Malonyl-[acyl-carrier protein] -> 3-Oxohexanoyl-[acyl-carrier protein] + Acyl carrier protein + carbon dioxide | cytosol | - | OMCLBPEP_03661 or OMCLBPEP_01559 | -
3-oxoacyl-[acyl-carrier-protein] reductase (n-C6:0) | 3-Oxohexanoyl-[acyl-carrier protein] + hydron + NADPH(4-) <-> (R)-3-Hydroxyhexanoyl-[acyl-carrier protein] + NADP(3-) | cytosol | - | OMCLBPEP_03659 | -
3-hydroxyacyl-[acyl-carrier-protein] dehydratase (n-C6:0) | (R)-3-Hydroxyhexanoyl-[acyl-carrier protein] -> water + Trans-Hex-2-enoyl-[acyl-carrier protein] | cytosol | - | OMCLBPEP_03523 or OMCLBPEP_02706 | -
Enoyl-[acyl-carrier-protein] reductase (NADPH) (n-C6:0) | hydron + NADPH(4-) + Trans-Hex-2-enoyl-[acyl-carrier protein] -> Hexanoyl-ACP (n-C6:0ACP) + NADP(3-) | cytosol | - | OMCLBPEP_03836 | -
3-oxoacyl-[acyl-carrier-protein] synthase (n-C8:0) | hydron + Hexanoyl-ACP (n-C6:0ACP) + Malonyl-[acyl-carrier protein] -> 3-Oxooctanoyl-[acyl-carrier protein] + Acyl carrier protein + carbon dioxide | cytosol | - | OMCLBPEP_01559 or OMCLBPEP_03661 | -
3-oxoacyl-[acyl-carrier-protein] reductase (n-C8:0) | 3-Oxooctanoyl-[acyl-carrier protein] + hydron + NADPH(4-) <-> (R)-3-Hydroxyoctanoyl-[acyl-carrier protein] + NADP(3-) | cytosol | - | OMCLBPEP_03659 | -
3-hydroxyacyl-[acyl-carrier-protein] dehydratase (n-C8:0) | (R)-3-Hydroxyoctanoyl-[acyl-carrier protein] -> water + Trans-Oct-2-enoyl-[acyl-carrier protein] | cytosol | - | OMCLBPEP_03523 or OMCLBPEP_02706 | -
Enoyl-[acyl-carrier-protein] reductase (NADPH) (n-C8:0) | hydron + NADPH(4-) + Trans-Oct-2-enoyl-[acyl-carrier protein] -> NADP(3-) + Octanoyl-ACP (n-C8:0ACP) | cytosol | - | OMCLBPEP_03836 | -
Fatty-acyl-ACP hydrolase | water + Octanoyl-ACP (n-C8:0ACP) -> Acyl carrier protein + hydron + octanoate | cytosol | - | OMCLBPEP_02912 | -
CDP-diacylglycerol synthetase (n-C16:1) | CTP(4-) + hydron + 1,2-dihexadec-9-enoyl-sn-glycerol 3-phosphate -> CDP-1,2-dihexadec-9-enoylglycerol + diphosphate(3-) | cytosol | - | OMCLBPEP_02701 | -
CDP-Diacylglycerol pyrophostatase (n-C16:1) | CDP-1,2-dihexadec-9-enoylglycerol + water -> cytidine 5'-monophosphate(2-) + 2 hydron + 1,2-dihexadec-9-enoyl-sn-glycerol 3-phosphate | cytosol | - | OMCLBPEP_04700 | -
Phosphatidate phosphatase (n-C16:1) | water + 1,2-dihexadec-9-enoyl-sn-glycerol 3-phosphate -> 1,2-di-palmitoleoyl-2-sn-glycerol + hydrogenphosphate | cytosol | - | OMCLBPEP_03825 | -
Diacylglycerol kinase (n-C16:1) | 1,2-di-palmitoleoyl-2-sn-glycerol + ATP(4-) -> ADP(3-) + hydron + 1,2-dihexadec-9-enoyl-sn-glycerol 3-phosphate | cytosol | - | OMCLBPEP_04566 | -
Ribonucleoside-diphosphate reductase (ADP) (glutaredoxin) | ADP(3-) + Glutaredoxin (reduced) -> dADP(3-) + Glutaredoxin (oxidized) + water | cytosol | - | (OMCLBPEP_01244 and OMCLBPEP_01243 and OMCLBPEP_03631) or (OMCLBPEP_01244 and OMCLBPEP_01243 and OMCLBPEP_00093) or (OMCLBPEP_03418 and OMCLBPEP_01244 and OMCLBPEP_01243) or (OMCLBPEP_01244 and OMCLBPEP_01243 and OMCLBPEP_04264) | -
Glutaredoxin reductase | Glutaredoxin (oxidized) + 2 glutathionate(1-) -> Glutaredoxin (reduced) + glutathione disulfide(2-) | cytosol | - | OMCLBPEP_03631 or OMCLBPEP_00093 or OMCLBPEP_04264 or OMCLBPEP_03418 | -
Ribonucleoside-diphosphate reductase (CDP) (glutaredoxin) | CDP(3-) + Glutaredoxin (reduced) -> dCDP(3-) + Glutaredoxin (oxidized) + water | cytosol | - | (OMCLBPEP_03418 and OMCLBPEP_01244 and OMCLBPEP_01243) or (OMCLBPEP_01244 and OMCLBPEP_01243 and OMCLBPEP_00093) or (OMCLBPEP_01244 and OMCLBPEP_01243 and OMCLBPEP_03631) or (OMCLBPEP_01244 and OMCLBPEP_01243 and OMCLBPEP_04264) | -
Ribonucleoside-diphosphate reductase (UDP) (glutaredoxin) | Glutaredoxin (reduced) + UDP(3-) -> dUDP(3-) + Glutaredoxin (oxidized) + water | cytosol | - | (OMCLBPEP_03418 and OMCLBPEP_01244 and OMCLBPEP_01243) or (OMCLBPEP_01244 and OMCLBPEP_01243 and OMCLBPEP_00093) or (OMCLBPEP_01244 and OMCLBPEP_01243 and OMCLBPEP_04264) or (OMCLBPEP_01244 and OMCLBPEP_01243 and OMCLBPEP_03631) | -
Phosphoadenylyl-sulfate reductase (glutaredoxin) | Glutaredoxin (reduced) + 3'-phosphonato-5'-adenylyl sulfate(4-) -> Glutaredoxin (oxidized) + 2 hydron + adenosine 3',5'-bismonophosphate(4-) + sulfite | cytosol | - | (OMCLBPEP_00093 and OMCLBPEP_01146) or (OMCLBPEP_03418 and OMCLBPEP_01146) or (OMCLBPEP_03631 and OMCLBPEP_01146) or (OMCLBPEP_04264 and OMCLBPEP_01146) | -
CDP-diacylglycerol synthetase (n-C18:1) | CTP(4-) + hydron + 1,2-dioctadec-11-enoyl-sn-glycerol 3-phosphate -> CDP-1,2-dioctadec-11-enoylglycerol + diphosphate(3-) | cytosol | - | OMCLBPEP_02701 | -
CDP-Diacylglycerol pyrophostatase (n-C18:1) | CDP-1,2-dioctadec-11-enoylglycerol + water -> cytidine 5'-monophosphate(2-) + 2 hydron + 1,2-dioctadec-11-enoyl-sn-glycerol 3-phosphate | cytosol | - | OMCLBPEP_04700 | -
Phosphatidate phosphatase (n-C18:1) | water + 1,2-dioctadec-11-enoyl-sn-glycerol 3-phosphate -> 1,2-di-[(11Z)-octadecenoyl]glycerol + hydrogenphosphate | cytosol | - | OMCLBPEP_03825 | -
Diacylglycerol kinase (n-C18:1) | 1,2-di-[(11Z)-octadecenoyl]glycerol + ATP(4-) -> ADP(3-) + hydron + 1,2-dioctadec-11-enoyl-sn-glycerol 3-phosphate | cytosol | - | OMCLBPEP_04566 | -
Enoyl-[acyl-carrier-protein] reductase (NADH) (n-C14:1) | hydron + NADH(2-) + Trans-3-cis-7-myristoleoyl-[acyl-carrier protein] -> NAD(1-) + Cis-tetradec-7-enoyl-[acyl-carrier protein] (n-C14:1) | cytosol | - | OMCLBPEP_03836 | -
Fatty-acyl-ACP hydrolase | water + Cis-tetradec-7-enoyl-[acyl-carrier protein] (n-C14:1) -> Acyl carrier protein + hydron + myristoleate | cytosol | - | OMCLBPEP_02912 | -
Enoyl-[acyl-carrier-protein] reductase (NADPH) (n-C18:1) | hydron + NADPH(4-) + Trans-3-cis-11-vacceoyl-[acyl-carrier protein] -> NADP(3-) + Cis-octadec-11-enoyl-[acyl-carrier protein] (n-C18:1) | cytosol | - | OMCLBPEP_03836 | -
3-oxoacyl-[acyl-carrier-protein] reductase (n-C14:0) | 3-Oxotetradecanoyl-[acyl-carrier protein] + hydron + NADPH(4-) <-> (R)-3-Hydroxytetradecanoyl-[acyl-carrier protein] + NADP(3-) | cytosol | - | OMCLBPEP_03659 | -
UDP-3-O-(3-hydroxymyristoyl)glucosamine acyltransferase | (R)-3-Hydroxytetradecanoyl-[acyl-carrier protein] + UDP-3-O-[(3R)-3-hydroxytetradecanoyl]-alpha-D-glucosamine(1-) -> Acyl carrier protein + hydron + UDP-2,3-bis(3-hydroxytetradecanoyl)glucosamine | cytosol | - | OMCLBPEP_02705 | -
UDP-sugar hydrolase | water + UDP-2,3-bis(3-hydroxytetradecanoyl)glucosamine -> 2 hydron + lipid X(2-) + uridine 5'-monophosphate(2-) | cytosol | - | OMCLBPEP_03032 | -
CDP-diacylglycerol synthetase (n-C14:0) | CTP(4-) + hydron + 1,2-dimyrsitoylphosphatidate(2-) -> CDP-1,2-ditetradecanoylglycerol + diphosphate(3-) | cytosol | - | OMCLBPEP_02701 | -
Phosphatidylserine syntase (n-C14:0) | CDP-1,2-ditetradecanoylglycerol + L-serine -> cytidine 5'-monophosphate(2-) + hydron + Phosphatidylserine (ditetradecanoyl, n-C14:0) | cytosol | - | OMCLBPEP_01303 | -
Phosphatidylserine decarboxylase (n-C14:0) | hydron + Phosphatidylserine (ditetradecanoyl, n-C14:0) -> carbon dioxide + Phosphatidylethanolamine (ditetradecanoyl, n-C14:0) | cytosol | - | OMCLBPEP_02217 | -
CDP-diacylglycerol synthetase (n-C18:0) | CTP(4-) + hydron + 1,2-dioctadecanoyl-sn-glycerol 3-phosphate -> CDP-1,2-dioctadecanoylglycerol + diphosphate(3-) | cytosol | - | OMCLBPEP_02701 | -
Phosphatidylglycerol synthase (n-C18:0) | CDP-1,2-dioctadecanoylglycerol + sn-glycerol 3-phosphate(2-) -> cytidine 5'-monophosphate(2-) + hydron + Phosphatidylglycerophosphate (dioctadecanoyl, n-C18:0) | cytosol | - | OMCLBPEP_01992 | -
Phosphatidylglycerol phosphate phosphatase (n-C18:0) | water + Phosphatidylglycerophosphate (dioctadecanoyl, n-C18:0) -> Phosphatidylglycerol (dioctadecanoyl, n-C18:0) + hydrogenphosphate | cytosol | - | OMCLBPEP_02926 or OMCLBPEP_03825 | -
Lysophospholipase L2 (acyltransferase, 2-acyl-glycerophosphoglycerol, n-C18:0) | 2-Acyl-sn-glycero-3-phosphoglycerol (n-C18:0) + Phosphatidylglycerol (dioctadecanoyl, n-C18:0) -> Acyl phosphatidylglycerol (n-C18:0) + sn-glycero-3-phosphoglycerol(1-) | cytosol | - | OMCLBPEP_04797 | -
Lysophospholipase L2 (acyltransferase, 2-acyl-glycerophosphoethanolamine, n-C18:0) | 2-octadecanoyl-sn-glycero-3-phosphoethanolamine + Phosphatidylglycerol (dioctadecanoyl, n-C18:0) -> Acyl phosphatidylglycerol (n-C18:0) + glycerophosphatidylethanolamine | cytosol | - | OMCLBPEP_04797 | -
CDP-diacylglycerol synthetase (n-C14:1) | CTP(4-) + hydron + 1,2-ditetradec-7-enoyl-sn-glycerol 3-phosphate -> CDP-1,2-ditetradec-7-enoylglycerol + diphosphate(3-) | cytosol | - | OMCLBPEP_02701 | -
CDP-Diacylglycerol pyrophostatase (n-C14:1) | CDP-1,2-ditetradec-7-enoylglycerol + water -> cytidine 5'-monophosphate(2-) + 2 hydron + 1,2-ditetradec-7-enoyl-sn-glycerol 3-phosphate | cytosol | - | OMCLBPEP_04700 | -
Phosphatidate phosphatase (n-C14:1) | water + 1,2-ditetradec-7-enoyl-sn-glycerol 3-phosphate -> 1,2-di-(7Z-tetradecenoyl)-sn-glycerol + hydrogenphosphate | cytosol | - | OMCLBPEP_03825 | -
Diacylglycerol kinase (n-C14:1) | 1,2-di-(7Z-tetradecenoyl)-sn-glycerol + ATP(4-) -> ADP(3-) + hydron + 1,2-ditetradec-7-enoyl-sn-glycerol 3-phosphate | cytosol | - | OMCLBPEP_04566 | -
Enoyl-[acyl-carrier-protein] reductase (NADH) (n-C18:0) | hydron + NADH(2-) + Trans-octadec-2-enoyl-[acyl-carrier protein] -> NAD(1-) + Octadecanoyl-ACP (n-C18:0ACP) | cytosol | - | OMCLBPEP_03836 | -
Acyl-(acyl carrier protein):phosphate acyltransferase (C18:0) | hydron + Octadecanoyl-ACP (n-C18:0ACP) + hydrogenphosphate -> Acyl carrier protein + Octadecanoyl-phosphate (n-C18:0) | cytosol | - | OMCLBPEP_03660 and OMCLBPEP_03656 | -